Lactobacillus plantarum strain Lp813 (Tjmoutinho/Lactobacillus): Phenylalanine, tyrosine and tryptophan biosynthesis
Organism: Lactiplantibacillus plantarum
16 reactions and 18 genes.
The model file names no subsystems; reactions are grouped by the subsystem or pathway that their identifiers have in BiGG, VMH, KEGG or MetaCyc, so a group may be only a fragment of its pathway.

- ATP + Shikimate <-> ADP + H+ + 3-phosphoshikimate in the cytosol. ATP:shikimate 3-phosphotransferase (EC 2.7.1.71), encoded by 1590_._485_._peg_._659.
- Phosphoenolpyruvate + 3-phosphoshikimate -> Phosphate + 5-O--1-Carboxyvinyl-3-phosphoshikimate in the cytosol. Phosphoenolpyruvate:3-phosphoshikimate 5-O-(1-carboxyvinyl)-transferase (EC 2.5.1.19), no gene assigned.
- 5-O--1-Carboxyvinyl-3-phosphoshikimate -> Phosphate + Chorismate in the cytosol. 5-O-(1-Carboxyvinyl)-3-phosphoshikimate phosphate-lyase (chorismate-forming) (EC 4.2.3.5), encoded by 1590_._485_._peg_._663.
- L-Glutamine + Chorismate -> Pyruvate + L-Glutamate + H+ + Anthranilate in the cytosol. Chorismate pyruvate-lyase (amino-accepting) (EC 4.1.3.27), encoded by 1590_._485_._peg_._2703.
- Anthranilate + PRPP -> PPi + H+ + N-5-phosphoribosyl-anthranilate in the cytosol. N-(5-Phospho-D-ribosyl)anthranilate:pyrophosphate phosphoribosyl-transferase (EC 2.4.2.18), encoded by 1590_._485_._peg_._2705.
- N-5-phosphoribosyl-anthranilate <-> 1-(2-carboxyphenylamino)-1-deoxyribulose 5-phosphate in the cytosol. N-(5-Phospho-beta-D-ribosyl)anthranilate ketol-isomerase (EC 5.3.1.24), encoded by 1590_._485_._peg_._2707.
- H+ + 1-(2-carboxyphenylamino)-1-deoxyribulose 5-phosphate -> H2O + CO2 + Indoleglycerol phosphate in the cytosol. 1-(2-Carboxyphenylamino)-1-deoxy-D-ribulose-5-phosphate carboxy-lyase(cyclizing) (EC 4.1.1.48), encoded by 1590_._485_._peg_._2706.
- Indoleglycerol phosphate <-> Glyceraldehyde3-phosphate + indol in the cytosol. (1S,2R)-1-C-(indol-3-yl)glycerol 3-phosphate D-glyceraldehyde-3-phosphate-lyase (EC 4.1.2.8, 4.2.1.20), encoded by 1590_._485_._peg_._2708 and 1590_._485_._peg_._2709.
- L-Serine + indol -> H2O + L-Tryptophan in the cytosol. L-serine hydro-lyase (adding indole; L-tryptophan-forming) (EC 4.2.1.122, 4.2.1.20), encoded by 1590_._485_._peg_._2708 and 1590_._485_._peg_._2709.
- NH3 + Chorismate -> H2O + Pyruvate + H+ + Anthranilate in the cytosol. chorismate pyruvate-lyase (amino-accepting; anthranilate-forming) (EC 4.1.3.27), encoded by 1590_._485_._peg_._2703.
- NAD + Prephenate -> NADH + CO2 + p-hydroxyphenylpyruvate in the cytosol. Prephenate:NAD+ oxidoreductase(decarboxylating) (EC 1.3.1.12), encoded by 1590_._485_._peg_._660.
- NADP + Prephenate -> NADPH + CO2 + p-hydroxyphenylpyruvate in the cytosol. Prephenate:NADP+ oxidoreductase(decarboxylating) (EC 1.3.1.13), encoded by 1590_._485_._peg_._660.
- NADP + Shikimate <-> NADPH + H+ + 3-Dehydroshikimate in the cytosol. Shikimate:NADP+ 3-oxidoreductase (EC 1.1.1.25, 1.1.1.282), encoded by 1590_._485_._peg_._170 or 1590_._485_._peg_._3202 or 1590_._485_._peg_._3474 or 1590_._485_._peg_._44 or 1590_._485_._peg_._45.
- H2O + Phosphoenolpyruvate + D-Erythrose4-phosphate -> Phosphate + DAHP in the cytosol. Phosphoenolpyruvate:D-erythrose-4-phosphate C-(1-carboxyvinyl)transferase (phosphate hydrolysing, 2-carboxy-2-oxoethyl-forming) (EC 2.5.1.54, 4.1.2.15), encoded by 1590_._485_._peg_._1179.
- DAHP -> Phosphate + 5-Dehydroquinate in the cytosol. 2-Dehydro-3-deoxy-D-arabino-heptonate 7-phosphate phosphate-lyase (cyclyzing) (EC 4.2.3.4), encoded by 1590_._485_._peg_._1180.
- 5-Dehydroquinate -> H2O + 3-Dehydroshikimate in the cytosol. 3-Dehydroquinate hydro-lyase (EC 4.2.1.10), encoded by 1590_._485_._peg_._2664 or 1590_._485_._peg_._3019.